A KEGG organism pathway
Organism: Jeongeupia sp. USM3 (Prokaryotes > Bacteria > Betaproteobacteria > Jeongeupia)
Derived from the reference map by orthology, which does not show that the pathway is active here.
Only part of this genome's gene assignments is listed here.

Reaction sequence 1 (genes listed for only part of it)
Step 1: L-Glutamate => 4-Aminobutanoate. Reaction R00261.
Step 2: 4-Aminobutanoate <=> Succinate semialdehyde. 4-Aminobutanoate + 2-Oxoglutarate <=> Succinate semialdehyde + L-Glutamate (R01648, EC 2.6.1.19). Catalysed by 4-aminobutyrate aminotransferase: BJP62_10310.
Step 3: Succinate semialdehyde => Succinate. Succinate semialdehyde + NAD+ + H2O <=> Succinate + NADH + H+ (R00713, EC 1.2.1.16). Catalysed by succinate-semialdehyde dehydrogenase / glutarate-semialdehyde dehydrogenase: gabD (BJP62_10315). Alternatively: Succinate semialdehyde + NADP+ + H2O <=> Succinate + NADPH + H+ (R00714, EC 1.2.1.16, 1.2.1.79). Catalysed by succinate-semialdehyde dehydrogenase / glutarate-semialdehyde dehydrogenase: gabD.

Further reactions
L-Glutamate <=> Ammonia + 2-Oxoglutarate. L-Glutamate + NAD+ + H2O <=> 2-Oxoglutarate + Ammonia + NADH + H+ (R00243, EC 1.4.1.2). Catalysed by glutamate dehydrogenase: BJP62_02105.
L-Glutamate <=> Ammonia + 2-Oxoglutarate. L-Glutamate + NADP+ + H2O <=> 2-Oxoglutarate + Ammonia + NADPH + H+ (R00248, EC 1.4.1.13, 1.4.1.4). Catalysed by glutamate dehydrogenase (NADP+): BJP62_07380; glutamate synthase (NADPH) large chain: BJP62_14115, BJP62_14125; glutamate synthase (NADPH) small chain: gltD (BJP62_14120), BJP62_14130.
L-Glutamine + 2-Oxoglutarate => L-Glutamate. 2 L-Glutamate + NADP+ <=> L-Glutamine + 2-Oxoglutarate + NADPH + H+ (R00114, EC 1.4.1.13). Catalysed by glutamate synthase (NADPH) large chain: BJP62_14115, BJP62_14125; glutamate synthase (NADPH) small chain: gltD, BJP62_14130.
L-Glutamate => L-Glutamine. ATP + L-Glutamate + Ammonia <=> ADP + Orthophosphate + L-Glutamine (R00253, EC 6.3.1.2). Catalysed by glutamine synthetase: BJP62_10305, BJP62_13470.
L-Glutamine => Ammonia + L-Glutamate. L-Glutamine + H2O <=> L-Glutamate + Ammonia (R00256, EC 6.3.5.5). Catalysed by carbamoyl-phosphate synthase large subunit: BJP62_15675; carbamoyl-phosphate synthase small subunit: BJP62_15670.
L-Glutamine => Carbamoyl phosphate. 2 ATP + L-Glutamine + HCO3- + H2O <=> 2 ADP + Orthophosphate + L-Glutamate + Carbamoyl phosphate (R00575, EC 6.3.5.5). Catalysed by carbamoyl-phosphate synthase large subunit: BJP62_15675; carbamoyl-phosphate synthase small subunit: BJP62_15670.
L-Glutamine => D-Glucosamine 6-phosphate. L-Glutamine + D-Fructose 6-phosphate <=> L-Glutamate + D-Glucosamine 6-phosphate (R00768, EC 2.6.1.16). Catalysed by glutamine---fructose-6-phosphate transaminase (isomerizing): BJP62_13580, BJP62_16520.
L-Glutamine => 5-Phosphoribosylamine. 5-Phosphoribosylamine + Diphosphate + L-Glutamate <=> L-Glutamine + 5-Phospho-alpha-D-ribose 1-diphosphate + H2O (R01072, EC 2.4.2.14). Catalysed by amidophosphoribosyltransferase: BJP62_01275.
(S)-1-Pyrroline-5-carboxylate <=> L-Glutamate. (S)-1-Pyrroline-5-carboxylate + NAD+ + 2 H2O <=> L-Glutamate + NADH + H+ (R00707, EC 1.2.1.88). Catalysed by RHH-type transcriptional regulator, proline utilization regulon repressor / proline dehydrogenase / delta 1-pyrroline-5-carboxylate dehydrogenase: BJP62_03720, putA (BJP62_16650).
(S)-1-Pyrroline-5-carboxylate <=> L-Glutamate. (S)-1-Pyrroline-5-carboxylate + NADP+ + 2 H2O <=> L-Glutamate + NADPH + H+ (R00708, EC 1.2.1.88). Catalysed by RHH-type transcriptional regulator, proline utilization regulon repressor / proline dehydrogenase / delta 1-pyrroline-5-carboxylate dehydrogenase: BJP62_03720, putA.
L-Alanine <=> Pyruvate. L-Alanine + 2-Oxoglutarate <=> Pyruvate + L-Glutamate (R00258, EC 2.6.1.2). Catalysed by alanine-synthesizing transaminase: BJP62_07205.
L-Aspartate => Oxaloacetate. L-Aspartate + H2O + Oxygen <=> Oxaloacetate + Ammonia + Hydrogen peroxide (R00357, EC 1.4.3.16). Catalysed by L-aspartate oxidase: BJP62_00575.
L-Aspartate => L-Alanine. L-Aspartate <=> L-Alanine + CO2 (R00397, EC 4.1.1.12). Catalysed by aspartate 4-decarboxylase: BJP62_06550.
L-Asparagine => L-Aspartate. L-Asparagine + H2O <=> L-Aspartate + Ammonia (R00485, EC 3.5.1.1). Catalysed by L-asparaginase: BJP62_03780.
L-Aspartate <=> L-Asparagine. ATP + L-Aspartate + L-Glutamine + H2O <=> AMP + Diphosphate + L-Asparagine + L-Glutamate (R00578, EC 6.3.5.4). Catalysed by asparagine synthase (glutamine-hydrolysing): BJP62_11560.
L-Aspartate => N6-(1,2-Dicarboxyethyl)-AMP. GTP + IMP + L-Aspartate <=> GDP + Orthophosphate + N6-(1,2-Dicarboxyethyl)-AMP (R01135, EC 6.3.4.4). Catalysed by adenylosuccinate synthase: BJP62_03320.
N6-(1,2-Dicarboxyethyl)-AMP => Fumarate. N6-(1,2-Dicarboxyethyl)-AMP <=> Fumarate + AMP (R01083, EC 4.3.2.2). Catalysed by adenylosuccinate lyase: BJP62_14600.
L-Aspartate => N-Carbamoyl-L-aspartate. Carbamoyl phosphate + L-Aspartate <=> Orthophosphate + N-Carbamoyl-L-aspartate (R01397, EC 2.1.3.2). Catalysed by aspartate carbamoyltransferase catalytic subunit: BJP62_13785.
L-Aspartate => N-(L-Arginino)succinate. ATP + L-Citrulline + L-Aspartate <=> AMP + Diphosphate + N-(L-Arginino)succinate (R01954, EC 6.3.4.5). Catalysed by argininosuccinate synthase: BJP62_04585.
N-(L-Arginino)succinate => Fumarate. N-(L-Arginino)succinate <=> Fumarate + L-Arginine (R01086, EC 4.3.2.1). Catalysed by argininosuccinate lyase: BJP62_12165.

Name of this pathway: Alanine, aspartate and glutamate metabolism - Jeongeupia sp. USM3
KEGG pathway jeu00250
Class: Metabolism > Amino acid metabolism
